# Steroid degradation - Staphylococcus aureus subsp. aureus JH9 (MRSA/VISA)
KEGG pathway saj00984
Organism: Staphylococcus aureus subsp. aureus JH9 (MRSA/VISA) (Prokaryotes > Bacteria > Bacilli > Staphylococcus)
Derived from the reference map by orthology, which does not show that the pathway is active here.
Class: Metabolism > Xenobiotics biodegradation and metabolism

Reactions:
* 3-[(3aS,4S,5R,7aS)-5-Hydroxy-7a-methyl-1-oxooctahydro-1H-inden-4-yl]-3-oxopropanoyl-CoA => Acetyl-CoA + (3aS,4S,5R,7aS)-5-Hydroxy-7a-methyl-1-oxooctahydro-1H-indene-4-carboxyl-CoA. 3-[(3aS,4S,5R,7aS)-5-Hydroxy-7a-methyl-1-oxooctahydro-1H-inden-4-yl]-3-oxopropanoyl-CoA + CoA <=> (3aS,4S,5R,7aS)-5-Hydroxy-7a-methyl-1-oxooctahydro-1H-indene-4-carboxyl-CoA + Acetyl-CoA (R13479, EC 2.3.1.16). Catalysed by acetyl-CoA acyltransferase: SaurJH9_0215.
* 9-Carboxy-6-methyl-3,7-dioxononanoyl-CoA => Acetyl-CoA + 7-Carboxy-4-methyl-5-oxoheptanoyl-CoA. 9-Carboxy-6-methyl-3,7-dioxononanoyl-CoA + CoA <=> 7-Carboxy-4-methyl-5-oxoheptanoyl-CoA + Acetyl-CoA (R13483, EC 2.3.1.16). Catalysed by acetyl-CoA acyltransferase: SaurJH9_0215.
* 3,24-Dioxocholest-4-en-26-oyl-CoA => Propanoyl-CoA + 3-Oxochol-4-en-24-oyl-CoA. 3,24-Dioxocholest-4-en-26-oyl-CoA + CoA <=> 3-Oxochol-4-en-24-oyl-CoA + Propanoyl-CoA (R13467, EC 2.3.1.16). Catalysed by acetyl-CoA acyltransferase: SaurJH9_0215.
* 3,22-Dioxochol-4-en-24-oyl-CoA => Acetyl-CoA + 3-Oxopregnene-20-carboxyl-CoA. 3,22-Dioxochol-4-en-24-oyl-CoA + CoA <=> 3-Oxopregnene-20-carboxyl-CoA + Acetyl-CoA (R13471, EC 2.3.1.16). Catalysed by acetyl-CoA acyltransferase: SaurJH9_0215.
